De Novo Triacylglycerol Biosynthesis TG(15:0/18:4(6Z,9Z,12Z,15Z)/16:0) (SMP0151706)

Organism: Bos taurus
Category: Metabolite Pathway / Metabolic
Propagated by homology from SMP0017485

Description
A triglyceride (TG, triacylglycerol, TAG, or triacylglyceride) is an ester derived from glycerol and three fatty acids. Triglycerides are the main constituents of body fat in humans and other animals, as well as vegetable fat. They are also present in the blood to enable the bidirectional transference of adipose fat and blood glucose from the liver, and are a major component of human skin oils. (Wikipedia) De novo biosynthesis of triglycerides is also known as the phosphatidic acid pathway, and it is mainly associated with the liver and adipose tissue. All membrane-localized enzymes are coloured dark green in the image. First, dihydroxyacetone phosphate (or glycerone phosphate) from glycolysis is used by the cytosolic enzyme glycerol-3-phosphate dehydrogenase [NAD(+)] to synthesize sn-glycerol 3-phosphate. Second, the mitochondrial outer membrane enzyme glycerol-3-phosphate acyltransferase esterifies an acyl-group to the sn-1 position of sn-glycerol 3-phosphate to form 1-acyl-sn-glycerol 3-phosphate (lysophosphatidic acid or LPA). The next three steps are localized to the endoplasmic reticulum membrane. The enzyme 1-acyl-sn-glycerol-3-phosphate acyltransferase converts LPA into phosphatidic acid (1,2-diacyl-sn-glycerol 3-phosphate) by esterifying an acyl-group to the sn-2 position of the glycerol backbone. Next, magnesium-dependent phosphatidate phosphatase catalyzes the conversion of phosphatidic acid into diacylglycerol. Last, the enzyme diacylglycerol O-acyltransferase synthesizes triacylglycerol from diacylglycerol and a fatty acyl-CoA.

Reactions among these elements
1. Dihydroxyacetone phosphate + NADH => Glycerol 3-phosphate + NAD; catalysed by Glycerol-3-phosphate dehydrogenase [NAD(+)], cytoplasmic (GPD1)
2. Pentadecanoyl-CoA + Glycerol 3-phosphate => Coenzyme A + LysoPA(15:0/0:0); catalysed by Glycerol-3-phosphate acyltransferase (GNPAT), glycerol-3-phosphate acyltransferase
3. LysoPA(15:0/0:0) + Stearidonoyl-CoA => Coenzyme A + PA(15:0/18:4(6Z,9Z,12Z,15Z)); catalysed by 1-Acyl-sn-glycerol-3-phosphate acyltransferase (AGPAT1)
4. PA(15:0/18:4(6Z,9Z,12Z,15Z)) + Water => DG(15:0/18:4(6Z,9Z,12Z,15Z)/0:0) + Phosphate; catalysed by Phosphatidate phosphatase

Proteins
Glycerol-3-phosphate dehydrogenase [NAD(+)], cytoplasmic (GPD1, Q5EA88)

Metabolites
Coenzyme A; DG(15:0/18:4(6Z,9Z,12Z,15Z)/0:0); Dihydroxyacetone phosphate; Glycerol 3-phosphate; Hydrogen Ion; LysoPA(15:0/0:0); NAD; NADH; PA(15:0/18:4(6Z,9Z,12Z,15Z)); Pentadecanoyl-CoA; Phosphate; Stearidonoyl-CoA; TG(15:0/18:4(6Z,9Z,12Z,15Z)/16:0); Water

References
PMID 16305752, PMID 16276094, PMID 11860120, PMID 19393038, PMID 11827942, PMID 12077321